Faecalibacterium prausnitzii A2 165 (maitevs/proyecto_redes): Pyruvate metabolism
Organism: Faecalibacterium prausnitzii
10 reactions and 12 genes.
The model file names no subsystems; reactions are grouped by the subsystem or pathway that their identifiers have in BiGG, VMH, KEGG or MetaCyc, so a group may be only a fragment of its pathway.

reaction | equation | compartment | EC | gene rule | PMID
ACKr: Acetate kinase | Acetate + ATP-energy ⇌ Acetyl phosphate + ADP | cytosol | 2.7.2.1, 2.7.2.15 | g_1372_peg_1864 | -
PTAr: Phosphotransacetylase | Acetyl-CoA + Hydrogenphosphate ⇌ Acetyl phosphate + Coenzyme A | cytosol | 2.3.1.8 | g_1372_peg_2411 | -
LDH_D: D-Lactate Dehydrogenase | D-lactate + Nicotinamide adenine dinucleotide ⇌ Proton + Nicotinamide adenine dinucleotide - reduced + Pyruvate | cytosol | 1.1.1.28 | - | -
POR4: Pyruvate-flavodoxin oxidoreductase (EC 1.2.7.-) | Acetyl-CoA + Carbon dioxide + Reduced-Ferredoxin ⇌ Coenzyme A + Oxidized-Ferredoxin + Proton + Pyruvate | cytosol | - | g_1372_peg_1463 | -
PFL: Pyruvate formate lyase | Coenzyme A + Pyruvate → Acetyl-CoA + Formate | cytosol | 2.3.1.54 | g_1372_peg_1335 or g_1372_peg_1756 | -
ACCOACL: Acetyl-CoA carbon-dioxide ligase ADP-forming | Acetyl-CoA + Carboxybiotin-carboxyl-carrier protein → Holocarboxylase (biotin covalent bound to Lys residue of apoC) + Malonyl-CoA | cytosol | - | g_1372_peg_1266 and g_1372_peg_1072 | -
OAADC: Oxaloacetate Decarboxylase | Proton + Oxaloacetate → Carbon dioxide + Pyruvate | cytosol | 1.1.1.38, 1.1.1.40, 4.1.1.3 | g_1372_peg_677 or g_1372_peg_1085 | -
LCAR2: Lactaldehyde reductase (glycolaldehyde) | Glycolaldehyde + Proton + Nicotinamide adenine dinucleotide - reduced ⇌ 1,2-Ethanediol + Nicotinamide adenine dinucleotide | cytosol | - | g_1372_peg_515 | -
L_LACD: L-Lactate dehydrogenase, irreversible | 2 Ferricytochrome c + L-lactate → 2 Ferrocytochrome C + 2 Proton + Pyruvate | cytosol | - | g_1372_peg_227 | -
LACL: S lactate acetaldehyde lyase formate forming | L-lactate → Acetaldehyde + Formate | cytosol | - | g_1372_peg_2446 | -

Genes: g_1372_peg_1266, g_1372_peg_1072, g_1372_peg_1864, g_1372_peg_1463, g_1372_peg_2411, g_1372_peg_677, g_1372_peg_1085, g_1372_peg_1335, g_1372_peg_1756, g_1372_peg_515, g_1372_peg_227, g_1372_peg_2446